Lactobacillus rhamnosus strain Lrh31 (Tjmoutinho/Lactobacillus): Starch and sucrose metabolism
Organism: Lacticaseibacillus rhamnosus
12 reactions and 18 genes.
The model file names no subsystems; reactions are grouped by the subsystem or pathway that their identifiers have in BiGG, VMH, KEGG or MetaCyc, so a group may be only a fragment of its pathway.

1. ATP:alpha-D-glucose-1-phosphate adenylyltransferase (rxn00695_c), EC 2.7.7.27
   ATP + Glucose-1-phosphate ⇌ PPi + ADPglucose  (cytosol)
   Genes: 47715_._140_._peg_._1478 and 47715_._140_._peg_._1479

2. alpha,alpha-Trehalose:orthophosphate beta-D-glucosyltransferase (rxn01966_c), EC 2.4.1.64
   Phosphate + TRHL ⇌ D-Glucose + beta-D-Glucose 1-phosphate  (cytosol)
   Genes: 47715_._140_._peg_._1102 or 47715_._140_._peg_._1103

3. Maltose:phosphate 1-beta-D-glucosyltransferase (rxn01132_c), EC 2.4.1.8
   Phosphate + Maltose ⇌ D-Glucose + beta-D-Glucose 1-phosphate  (cytosol)
   Genes: 47715_._140_._peg_._1102 or 47715_._140_._peg_._1103

4. alpha,alpha-Trehalose-6-phosphate phosphoglucohydrolase (rxn00606_c), EC 3.2.1.122, 3.2.1.93
   H2O + Trehalose 6-phosphate ⇌ D-Glucose + D-glucose-6-phosphate  (cytosol)
   Genes: 47715_._140_._peg_._2546 or 47715_._140_._peg_._898

5. Maltodextrin glucosidase (maltotriose) (rxn05746_c), EC 2.4.1.8, 3.2.1.20
   H2O + Amylotriose ⇌ D-Glucose + Maltose  (cytosol)
   Genes: 47715_._140_._peg_._2623 or 47715_._140_._peg_._2624 or 47715_._140_._peg_._399

6. alpha,alpha-Trehalose glucohydrolase (rxn00007_c), EC 3.2.1.28
   H2O + TRHL ⇌ 2 D-Glucose  (cytosol)
   Genes: 47715_._140_._peg_._457

7. maltose glucohydrolase (rxn00022_c), EC 3.2.1.20
   H2O + Maltose → 2 D-Glucose  (cytosol)
   Genes: (47715_._140_._peg_._2623 or 47715_._140_._peg_._2624 or 47715_._140_._peg_._399) or 47715_._140_._peg_._2544 or 47715_._140_._peg_._495

8. beta-D-Glucose 1-phosphate 1,6-phosphomutase (rxn01967_c), EC 5.4.2.6
   beta-D-Glucose 1-phosphate ⇌ beta-D-Glucose 6-phosphate  (cytosol)
   Genes: 47715_._140_._peg_._1101 or 47715_._140_._peg_._1101

9. cellobiose glucohydrolase (rxn00020_c), EC 3.2.1.21
   H2O + CELB → 2 beta-D-Glucose  (cytosol)
   Genes: 47715_._140_._peg_._821

10. 3-phospho-D-glyceroyl-phosphate:alpha-D-glucose-1-phosphate 6-phosphotransferase (rxn01215_c), EC 2.7.1.106
   H+ + Glucose-1-phosphate + 1,3-Bisphospho-D-glycerate ⇌ 3-Phosphoglycerate + alpha-D-glucose-1,6-biphosphate  (cytosol)
   Genes: 47715_._140_._peg_._1978

11. Maltose-6'-phosphate 6-phosphoglucohydrolase (rxn00607_c), EC 3.2.1.122
   H2O + maltose-6-phosphate → D-Glucose + D-glucose-6-phosphate  (cytosol)
   Genes: 47715_._140_._peg_._2587 or 47715_._140_._peg_._2608 or 47715_._140_._peg_._375

12. cellobiose glucohydrolase (rxn00222_c), EC 3.2.1.21, 3.2.1.74
   H2O + CELB → 2 D-Glucose  (cytosol)
   Genes: 47715_._140_._peg_._821